Pathway: alpha-Linolenic acid metabolism - Francisella tularensis subsp. holarctica FSC200
KEGG pathway fti00592
Organism: Francisella tularensis subsp. holarctica FSC200 (Prokaryotes > Bacteria > other Gammaproteobacteria > Francisella)
Derived from the reference map by orthology, which does not show that the pathway is active here.
Class: Metabolism > Lipid metabolism

## Reactions
- 3-Oxo-OPC8-CoA => OPC6-CoA. OPC6-CoA + Acetyl-CoA <=> CoA + 3-Oxo-OPC8-CoA (R07891, EC 2.3.1.16). Catalysed by acetyl-CoA acyltransferase: fadA (FTS_0582).
- 3-Oxo-OPC6-CoA => OPC4-CoA. OPC4-CoA + Acetyl-CoA <=> CoA + 3-Oxo-OPC6-CoA (R07895, EC 2.3.1.16). Catalysed by acetyl-CoA acyltransferase: fadA.
- 3-Oxo-OPC4-CoA => (+)-7-Isojasmonic acid CoA. (+)-7-Isojasmonic acid CoA + Acetyl-CoA <=> CoA + 3-Oxo-OPC4-CoA (R07899, EC 2.3.1.16). Catalysed by acetyl-CoA acyltransferase: fadA.
